Other Amino Acid Metabolism in an organism or community that the file does not name
Subsystem of SRR9222409.asm1 (Gibbons-Lab/2021_microbiome_course_data), a genome-scale metabolic model of an organism or community that the file does not name. It holds 3 reactions and 2 genes.
The model file names no subsystems; reactions are grouped by the subsystem or pathway that their identifiers have in BiGG, VMH, KEGG or MetaCyc, so a group may be only a fragment of its pathway.

- Acetamide + H2O => Acetate + Ammonium in the cytosol. Amidase (EC 3.5.1.4), encoded by k141_34_46.
- Choline + NAD+ => Betaine aldehyde + H+ + NADH in the cytosol. Choline dehydrogenase (EC 1.1.1.1), encoded by k141_15_94.
- H+ + Ammonium hydroxide <=> H2O + Ammonium in the cytosol. NH4OH dissociation, no gene assigned.